553207.3 (emmamglass/ProbioticsAndWomensHealth): Fatty Acid Degradation
Organism: Corynebacterium matruchotii ATCC 14266
8 reactions and 8 genes.
The model file names no subsystems; reactions are grouped by the subsystem or pathway that their identifiers have in BiGG, VMH, KEGG or MetaCyc, so a group may be only a fragment of its pathway.
Gene identifiers with a prefix, such as fnu:FN1424, appear to be sequence matches in KEGG and can belong to other species.

1. Butanoyl-CoA:oxygen 2-oxidoreductase (rxn31412_c), EC 1.3.3.6, 1.3.8.1, 1.3.99.-
   FAD + Butyryl-CoA <=> FADH2 + Crotonyl-CoA  (cytosol)
   Genes: fnu:FN1424 or our:CEQ07_10780

2. Probable Enoyl-Coa Hydratase/Isomerase (rxn34630_c), EC 4.2.1.-, 4.2.1.17, 4.2.1.55
   Crotonyl-CoA + H2O <=> (S)-3-Hydroxybutyryl-CoA  (cytosol)
   Genes: dex:HWD60_13890 or cmv:CMUST_04740 or cmv:CMUST_05195

3. Long-Chain-3-Hydroxyacyl-Coa Dehydrogenase (rxn27455_c), EC 1.1.1.211, 1.1.1.35
   NAD + (S)-3-Hydroxybutyryl-CoA <=> Acetoacetyl-CoA + NADH + H+  (cytosol)
   Genes: cbw:RR42_s3042

4. primary_alcohol:NAD+ oxidoreductase (rxn05871_c), EC 1.1.1.1, 1.1.1.71
   1-Alcohol + NAD <=> RCHO + NADH + H+  (cytosol)
   Genes: bln:Blon_1915

5. Aldehyde:NAD+ oxidoreductase (rxn15053_c), EC 1.2.1.3, 1.2.1.5
   H2O + NAD + RCHO <=> Fatty acid + NADH + 2 H+  (cytosol)
   Genes: sld:T261_0279

6. Lauroyl-CoA:(acceptor) 2,3-oxidoreductase (rxn31441_c), EC 1.3.3.6, 1.3.99.-, 1.3.99.13
   FADH2 + (2E)-Dodecenoyl-CoA => FAD + Lauroyl-CoA  (cytosol)
   Genes: our:CEQ07_10780

7. Octanoyl-CoA:oxygen 2-oxidoreductase (rxn31439_c), EC 1.3.3.6, 1.3.99.-, 1.3.99.13
   FADH2 + (2E)-Octenoyl-CoA => FAD + Octanoyl-CoA  (cytosol)
   Genes: our:CEQ07_10780

8. Decanoyl-CoA:(acceptor) 2,3-oxidoreductase (rxn31451_c), EC 1.3.3.6, 1.3.99.-, 1.3.99.13
   FADH2 + (2E)-Decenoyl-CoA => FAD + Decanoyl-CoA  (cytosol)
   Genes: our:CEQ07_10780